# Cardiolipin Biosynthesis CL(i-14:0/i-13:0/i-18:0/a-15:0)[rac] (SMP0386370)

Organism: Homo sapiens
Category: Metabolite Pathway / Metabolic

## Description
Cardiolipin (CL) is an important component of the inner mitochondrial membrane where it constitutes about 20% of the total lipid composition. It is essential for the optimal function of numerous enzymes that are involved in mitochondrial energy metabolism (Wikipedia). Cardiolipin biosynthesis occurs mainly in the mitochondria, but there also exists an alternative synthesis route for CDP-diacylglycerol that takes place in the endoplasmic reticulum. This second route may supplement this pathway. All membrane-localized enzymes are coloured dark green in the image. First, dihydroxyacetone phosphate (or glycerone phosphate) from glycolysis is used by the cytosolic enzyme glycerol-3-phosphate dehydrogenase [NAD(+)] to synthesize sn-glycerol 3-phosphate. Second, the mitochondrial outer membrane enzyme glycerol-3-phosphate acyltransferase esterifies an acyl-group to the sn-1 position of sn-glycerol 3-phosphate to form 1-acyl-sn-glycerol 3-phosphate (lysophosphatidic acid or LPA). Third, the enzyme 1-acyl-sn-glycerol-3-phosphate acyltransferase converts LPA into phosphatidic acid (PA or 1,2-diacyl-sn-glycerol 3-phosphate) by esterifying an acyl-group to the sn-2 position of the glycerol backbone. PA is then transferred to the inner mitochondrial membrane to continue cardiolipin synthesis. Fourth, magnesium-dependent phosphatidate cytidylyltransferase catalyzes the conversion of PA into CDP-diacylglycerol. Fifth, CDP-diacylglycerol--glycerol-3-phosphate 3-phosphatidyltransferase synthesizes phosphatidylglycerophosphate (PGP). Sixth, phosphatidylglycerophosphatase and protein-tyrosine phosphatase dephosphorylates PGP to form phosphatidylglycerol (PG). Last, cardiolipin synthase catalyzes the synthesis of cardiolipin by transferring a phosphatidyl group from a second CDP-diacylglycerol to PG. It requires a divalent metal cation cofactor.

## Proteins
Glycerol-3-phosphate dehydrogenase [NAD(+)], cytoplasmic (GPD1, P21695); 1-Acyl-sn-glycerol-3-phosphate acyltransferase epsilon (AGPAT5, Q9NUQ2); Phosphatidate cytidylyltransferase 2 (CDS2, O95674); CDP-diacylglycerol--glycerol-3-phosphate 3-phosphatidyltransferase, mitochondrial (PGS1, Q32NB8); Phosphatidylglycerophosphatase and protein-tyrosine phosphatase 1 (PTPMT1, Q8WUK0); Cardiolipin synthase (CRLS1, Q9UJA2); Glycerol-3-phosphate acyltransferase

## Genes in the diagram
GPAM

## Metabolites
CDP-DG(i-14:0/i-13:0); CDP-DG(i-18:0/a-15:0); Coenzyme A; Cytidine monophosphate; Cytidine triphosphate; Dihydroxyacetone phosphate; Glycerol 3-phosphate; Hydrogen Ion; Isotetradecanoyl-CoA; Isotridecanoyl-CoA; LysoPA(i-14:0/0:0); NAD; NADH; PA(i-14:0/i-13:0); PG(16:0/16:0); PGP(i-14:0/i-13:0); Phosphate; Pyrophosphate; Water

## Reactions among these elements
1. Dihydroxyacetone phosphate + NADH => Glycerol 3-phosphate + NAD; enzyme: Glycerol-3-phosphate dehydrogenase [NAD(+)], cytoplasmic (GPD1)
2. Isotetradecanoyl-CoA + Glycerol 3-phosphate => Coenzyme A + LysoPA(i-14:0/0:0); enzyme: Glycerol-3-phosphate acyltransferase (GPAM)
3. LysoPA(i-14:0/0:0) + Isotridecanoyl-CoA => PA(i-14:0/i-13:0) + Coenzyme A; enzyme: 1-Acyl-sn-glycerol-3-phosphate acyltransferase epsilon (AGPAT5)
4. Cytidine triphosphate + PA(i-14:0/i-13:0) => Pyrophosphate + CDP-DG(i-14:0/i-13:0); enzyme: Phosphatidate cytidylyltransferase 2 (CDS2)
5. CDP-DG(i-14:0/i-13:0) + Glycerol 3-phosphate => PGP(i-14:0/i-13:0) + Cytidine monophosphate; enzyme: CDP-diacylglycerol--glycerol-3-phosphate 3-phosphatidyltransferase, mitochondrial (PGS1)

## References
PMID 16678169, PMID 21173190, PMID 22409430, PMID 16460752, PMID 24549054, PMID 7772607, PMID 14702039, PMID 17974005